Pathway: Nucleotide metabolism - Leclercia sp. LSNIH1
KEGG pathway lei01232
Organism: Leclercia sp. LSNIH1 (Prokaryotes > Bacteria > Enterobacteria > Leclercia)
Derived from the reference map by orthology, which does not show that the pathway is active here.
Class: Pathway map

[Deoxyribonucleotide biosynthesis, ADP/GDP/CDP/UDP => dATP/dGTP/dCTP/dUTP (module M00053, complete in this genome)]
1. ADP => dADP. dADP + Thioredoxin disulfide + H2O <=> Thioredoxin + ADP (R02017, EC 1.17.4.1). Catalysed by ribonucleoside-diphosphate reductase alpha chain: C2U54_20615, C2U54_22950; ribonucleoside-diphosphate reductase beta chain: C2U54_20620, nrdF (C2U54_22955).
2. dADP <=> dATP. ATP + dADP <=> ADP + dATP (R01137, EC 2.7.4.6). Catalysed by nucleoside-diphosphate kinase: C2U54_22050.
3. New starting compound: GDP => dGDP. dGDP + Thioredoxin disulfide + H2O <=> GDP + Thioredoxin (R02019, EC 1.17.4.1). Catalysed by ribonucleoside-diphosphate reductase alpha chain: C2U54_20615, C2U54_22950; ribonucleoside-diphosphate reductase beta chain: C2U54_20620, nrdF.
4. dGDP <=> dGTP. ATP + dGDP <=> ADP + dGTP (R01857, EC 2.7.4.6). Catalysed by nucleoside-diphosphate kinase: C2U54_22050.
5. New starting compound: CDP => dCDP. dCDP + Thioredoxin disulfide + H2O <=> Thioredoxin + CDP (R02024, EC 1.17.4.1). Catalysed by ribonucleoside-diphosphate reductase alpha chain: C2U54_20615, C2U54_22950; ribonucleoside-diphosphate reductase beta chain: C2U54_20620, nrdF.
6. dCDP <=> dCTP. ATP + dCDP <=> ADP + dCTP (R02326, EC 2.7.4.6). Catalysed by nucleoside-diphosphate kinase: C2U54_22050.
7. New starting compound: UDP <=> dUDP. dUDP + Thioredoxin disulfide + H2O <=> Thioredoxin + UDP (R02018, EC 1.17.4.1). Catalysed by ribonucleoside-diphosphate reductase alpha chain: C2U54_20615, C2U54_22950; ribonucleoside-diphosphate reductase beta chain: C2U54_20620, nrdF.
8. dUDP <=> dUTP. ATP + dUDP <=> ADP + dUTP (R02331, EC 2.7.4.6). Catalysed by nucleoside-diphosphate kinase: C2U54_22050.

[Pyrimidine deoxyribonucleotide biosynthesis, UDP => dTTP (module M00938, complete in this genome)]
1. UDP <=> dUDP. Reaction R02018 (C2U54_20615, C2U54_22950, C2U54_20620, nrdF), as in step 7 of module M00053.
2. dUDP <=> dUTP. Reaction R02331 (C2U54_22050), as in step 8 of module M00053.
3. dUTP => dUMP. dUTP + H2O <=> dUMP + Diphosphate (R02100, EC 3.6.1.23). Catalysed by dUTP diphosphatase: C2U54_05405.
4. dUMP => dTMP. dUMP + 5,10-Methylenetetrahydrofolate <=> Dihydrofolate + dTMP (R02101, EC 2.1.1.45). Catalysed by thymidylate synthase: C2U54_23660.
5. dTMP => dTDP. ATP + dTMP <=> ADP + dTDP (R02094, EC 2.7.4.9). Catalysed by dTMP kinase: C2U54_13600.
6. dTDP <=> dTTP. ATP + dTDP <=> ADP + dTTP (R02093, EC 2.7.4.6). Catalysed by nucleoside-diphosphate kinase: C2U54_22050.

[Guanine ribonucleotide biosynthesis, IMP => GDP,GTP (module M00050, complete in this genome)]
1. IMP => Xanthosine 5'-phosphate. IMP + NAD+ + H2O <=> Xanthosine 5'-phosphate + NADH + H+ (R01130, EC 1.1.1.205). Catalysed by IMP dehydrogenase: C2U54_21975.
2. Xanthosine 5'-phosphate => GMP. ATP + Xanthosine 5'-phosphate + Ammonia <=> AMP + Diphosphate + GMP (R01230, EC 6.3.5.2). Catalysed by GMP synthase (glutamine-hydrolysing): guaA (C2U54_21970). Alternatively: ATP + Xanthosine 5'-phosphate + L-Glutamine + H2O <=> AMP + Diphosphate + GMP + L-Glutamate (R01231, EC 6.3.5.2). Catalysed by GMP synthase (glutamine-hydrolysing): guaA.
3. GMP <=> GDP. ATP + GMP <=> ADP + GDP (R00332, EC 2.7.4.8). Catalysed by guanylate kinase: C2U54_05280.
4. GDP <=> GTP. ATP + GDP <=> ADP + GTP (R00330, EC 2.7.4.6). Catalysed by nucleoside-diphosphate kinase: C2U54_22050.

[Pyrimidine ribonucleotide biosynthesis, UMP => UDP/UTP,CDP/CTP (module M00052, complete in this genome)]
1. UMP <=> UDP. ATP + UMP <=> ADP + UDP (R00158, EC 2.7.4.22). Catalysed by uridylate kinase: C2U54_09100.
2. UDP <=> UTP. ATP + UDP <=> ADP + UTP (R00156, EC 2.7.4.6). Catalysed by nucleoside-diphosphate kinase: C2U54_22050.
3. UTP => CTP. ATP + UTP + Ammonia <=> ADP + Orthophosphate + CTP (R00571, EC 6.3.4.2). Catalysed by CTP synthase: pyrG (C2U54_23460). Alternatively: ATP + UTP + L-Glutamine + H2O <=> ADP + Orthophosphate + CTP + L-Glutamate (R00573, EC 6.3.4.2). Catalysed by CTP synthase: pyrG.
4. CTP <=> CDP. ATP + CDP <=> ADP + CTP (R00570, EC 2.7.4.6). Catalysed by nucleoside-diphosphate kinase: C2U54_22050.

[Adenine ribonucleotide degradation, AMP => Urate (module M00958, complete in this genome)]
1. AMP => IMP. Reaction R00181. No gene is listed for this step.
2. IMP => Inosine. IMP + H2O <=> Inosine + Orthophosphate (R01126, EC 3.1.3.5, 3.1.3.-). Catalysed by 5'-nucleotidase: C2U54_11200; 5'/3'-nucleotidase: C2U54_23345; 5'-nucleotidase / UDP-sugar diphosphatase: ushA (C2U54_10220); GMP/IMP 5'-nucleotidase: C2U54_02975.
3. From the substrate of step 1: AMP => Adenosine. AMP + H2O <=> Adenosine + Orthophosphate (R00183, EC 3.1.3.5). Catalysed by 5'-nucleotidase: C2U54_11200; 5'/3'-nucleotidase: C2U54_23345; 5'-nucleotidase / UDP-sugar diphosphatase: ushA.
4. Adenosine => Inosine. Adenosine + H2O <=> Inosine + Ammonia (R01560, EC 3.5.4.4). Catalysed by adenosine deaminase: C2U54_15235; purine-nucleoside/S-methyl-5'-thioadenosine phosphorylase / adenosine deaminase: C2U54_22445.
5. Inosine <=> Hypoxanthine. Inosine + Orthophosphate <=> Hypoxanthine + alpha-D-Ribose 1-phosphate (R01863, EC 2.4.2.1). Catalysed by purine-nucleoside phosphorylase: deoD (C2U54_08205); purine-nucleoside/S-methyl-5'-thioadenosine phosphorylase / adenosine deaminase: C2U54_22445; purine/pyrimidine-nucleoside phosphorylase: C2U54_09740.
6. Hypoxanthine => Xanthine. Hypoxanthine + NAD+ + H2O <=> Xanthine + NADH + H+ (R01768, EC 1.17.1.4). Catalysed by xanthine dehydrogenase YagR molybdenum-binding subunit: C2U54_09505; xanthine dehydrogenase YagS FAD-binding subunit: C2U54_09510; xanthine dehydrogenase YagT iron-sulfur-binding subunit: C2U54_09515.
7. Xanthine => Urate. Xanthine + NAD+ + H2O <=> Urate + NADH + H+ (R02103, EC 1.17.1.4). Catalysed by xanthine dehydrogenase YagR molybdenum-binding subunit: C2U54_09505; xanthine dehydrogenase YagS FAD-binding subunit: C2U54_09510; xanthine dehydrogenase YagT iron-sulfur-binding subunit: C2U54_09515.

[Adenine ribonucleotide biosynthesis, IMP => ADP,ATP (module M00049, complete in this genome)]
1. IMP => N6-(1,2-Dicarboxyethyl)-AMP. GTP + IMP + L-Aspartate <=> GDP + Orthophosphate + N6-(1,2-Dicarboxyethyl)-AMP (R01135, EC 6.3.4.4). Catalysed by adenylosuccinate synthase: C2U54_06885.
2. N6-(1,2-Dicarboxyethyl)-AMP => AMP. N6-(1,2-Dicarboxyethyl)-AMP <=> Fumarate + AMP (R01083, EC 4.3.2.2). Catalysed by adenylosuccinate lyase: C2U54_14030.
3. AMP <=> ADP. ATP + AMP <=> 2 ADP (R00127, EC 2.7.4.3). Catalysed by adenylate kinase: C2U54_10195.
4. ADP <=> ATP. ATP + NDP <=> ADP + Nucleoside triphosphate (R00331, EC 2.7.4.6). Catalysed by nucleoside-diphosphate kinase: C2U54_22050.

[Guanine ribonucleotide degradation, GMP => Urate (module M00959, partly present)]
1. GMP => Guanosine. GMP + H2O <=> Guanosine + Orthophosphate (R01227, EC 3.1.3.5, 3.1.3.-). Catalysed by 5'-nucleotidase: C2U54_11200; 5'/3'-nucleotidase: C2U54_23345; 5'-nucleotidase / UDP-sugar diphosphatase: ushA; GMP/IMP 5'-nucleotidase: C2U54_02975.
2. Guanosine <=> Guanine. Guanosine + Orthophosphate <=> Guanine + alpha-D-Ribose 1-phosphate (R02147, EC 2.4.2.1). Catalysed by purine-nucleoside phosphorylase: deoD; purine-nucleoside/S-methyl-5'-thioadenosine phosphorylase / adenosine deaminase: C2U54_22445; purine/pyrimidine-nucleoside phosphorylase: C2U54_09740.
3. Guanine => Xanthine. Reaction R01676. No gene is listed for this step.
4. Xanthine => Urate. Reaction R02103 (C2U54_09505, C2U54_09510, C2U54_09515), as in step 7 of module M00958.

[Further reactions]
AMP => Adenine. AMP + H2O <=> Adenine + D-Ribose 5-phosphate (R00182, EC 3.2.2.4). Catalysed by AMP nucleosidase: C2U54_19630; pyrimidine/purine-5'-nucleotide nucleosidase: C2U54_23530.
Adenine <=> AMP. AMP + Diphosphate <=> Adenine + 5-Phospho-alpha-D-ribose 1-diphosphate (R00190, EC 2.4.2.7). Catalysed by adenine phosphoribosyltransferase: C2U54_10170.
Hypoxanthine => IMP. IMP + Diphosphate <=> Hypoxanthine + 5-Phospho-alpha-D-ribose 1-diphosphate (R01132, EC 2.4.2.8). Catalysed by hypoxanthine phosphoribosyltransferase: C2U54_08915.
GMP => IMP. IMP + Ammonia + NADP+ <=> GMP + NADPH + H+ (R01134, EC 1.7.1.7). Catalysed by GMP reductase: C2U54_08790.
dGTP => Deoxyguanosine. dGTP + H2O <=> Deoxyguanosine + Triphosphate (R01856, EC 3.1.5.1). Catalysed by dGTPase: C2U54_09050.
dGMP => Deoxyguanosine. dGMP + H2O <=> Deoxyguanosine + Orthophosphate (R01968, EC 3.1.3.5, 3.1.3.89). Catalysed by 5'-nucleotidase: C2U54_11200; 5'/3'-nucleotidase: C2U54_23345; 5'-deoxynucleotidase: C2U54_20815; 5'-nucleotidase / UDP-sugar diphosphatase: ushA.
Deoxyguanosine <=> Guanine. Deoxyguanosine + Orthophosphate <=> Guanine + 2-Deoxy-D-ribose 1-phosphate (R01969, EC 2.4.2.1). Catalysed by purine-nucleoside phosphorylase: deoD.
Guanine => GMP. GMP + Diphosphate <=> Guanine + 5-Phospho-alpha-D-ribose 1-diphosphate (R01229, EC 2.4.2.22, 2.4.2.8). Catalysed by hypoxanthine phosphoribosyltransferase: C2U54_08915; xanthine phosphoribosyltransferase: C2U54_09420.
dGMP <=> dGDP. ATP + dGMP <=> ADP + dGDP (R02090, EC 2.7.4.8). Catalysed by guanylate kinase: C2U54_05280.
CMP => Cytosine. CMP + H2O <=> Cytosine + D-Ribose 5-phosphate (R00510, EC 3.2.2.10). Catalysed by pyrimidine/purine-5'-nucleotide nucleosidase: C2U54_23530.
Cytosine => Uracil. Cytosine + H2O <=> Uracil + Ammonia (R00974, EC 3.5.4.1). Catalysed by cytosine/creatinine deaminase: C2U54_02860.
Uracil => UMP. UMP + Diphosphate <=> Uracil + 5-Phospho-alpha-D-ribose 1-diphosphate (R00966, EC 2.4.2.9). Catalysed by uracil phosphoribosyltransferase: C2U54_21900.
UMP => Uridine. UMP + H2O <=> Uridine + Orthophosphate (R00963, EC 3.1.3.5, 3.1.3.-). Catalysed by 5'-nucleotidase: C2U54_11200; 5'/3'-nucleotidase: C2U54_23345; pyrimidine 5'-nucleotidase: C2U54_08145; 5'-nucleotidase / UDP-sugar diphosphatase: ushA.
Uridine => UMP. ATP + Uridine <=> ADP + UMP (R00964, EC 2.7.1.48). Catalysed by uridine kinase: C2U54_19935.
UMP => Uracil. UMP + H2O <=> Uracil + D-Ribose 5-phosphate (R12955, EC 3.2.2.10). Catalysed by pyrimidine/purine-5'-nucleotide nucleosidase: C2U54_23530.
Uridine => UMP. GTP + Uridine <=> GDP + UMP (R00968, EC 2.7.1.48). Catalysed by uridine kinase: C2U54_19935.
Uridine => Uracil. Uridine + H2O <=> Uracil + D-Ribose (R01080, EC 3.2.2.3, 3.2.2.8). Catalysed by pyrimidine-specific ribonucleoside hydrolase: C2U54_11100.
Uridine <=> Uracil. Uridine + Orthophosphate <=> Uracil + alpha-D-Ribose 1-phosphate (R01876, EC 2.4.2.2, 2.4.2.3). Catalysed by uridine phosphorylase: C2U54_03635; purine/pyrimidine-nucleoside phosphorylase: C2U54_09740.
CMP => Cytidine. CMP + H2O <=> Cytidine + Orthophosphate (R00511, EC 3.1.3.5, 3.1.3.-). Catalysed by 5'-nucleotidase: C2U54_11200; 5'/3'-nucleotidase: C2U54_23345; pyrimidine 5'-nucleotidase: C2U54_08145; 5'-nucleotidase / UDP-sugar diphosphatase: ushA.
Cytidine => CMP. ATP + Cytidine <=> ADP + CMP (R00513, EC 2.7.1.48). Catalysed by uridine kinase: C2U54_19935.
CMP <=> CDP. ATP + CMP <=> ADP + CDP (R00512, EC 2.7.4.25). Catalysed by CMP/dCMP kinase: C2U54_12540.
Cytidine => CMP. GTP + Cytidine <=> GDP + CMP (R00517, EC 2.7.1.48). Catalysed by uridine kinase: C2U54_19935.
Cytidine => Uridine. Cytidine + H2O <=> Uridine + Ammonia (R01878, EC 3.5.4.5). Catalysed by cytidine deaminase: C2U54_20290.
Cytidine => Cytosine. Cytidine + H2O <=> Cytosine + D-Ribose (R02137, EC 3.2.2.8). Catalysed by pyrimidine-specific ribonucleoside hydrolase: C2U54_11100.
Cytidine <=> Cytosine. Cytidine + Orthophosphate <=> Cytosine + alpha-D-Ribose 1-phosphate (R02296, EC 2.4.2.2). Catalysed by purine/pyrimidine-nucleoside phosphorylase: C2U54_09740.
dCTP => dCMP. dCTP + H2O <=> dCMP + Diphosphate (R01668, EC 3.6.1.65). Catalysed by (d)CTP diphosphatase: C2U54_14515.
dUMP => dUDP. ATP + dUMP <=> ADP + dUDP (R02098, EC 2.7.4.9). Catalysed by dTMP kinase: C2U54_13600.
dUMP => Deoxyuridine. dUMP + H2O <=> Deoxyuridine + Orthophosphate (R02102, EC 3.1.3.5, 3.1.3.89, 3.1.3.-). Catalysed by 5'-nucleotidase: C2U54_11200; 5'/3'-nucleotidase: C2U54_23345; 5'-deoxynucleotidase: C2U54_20815; pyrimidine 5'-nucleotidase: C2U54_08145; 5'-nucleotidase / UDP-sugar diphosphatase: ushA.
Deoxyuridine => dUMP. ATP + Deoxyuridine <=> ADP + dUMP (R02099, EC 2.7.1.21). Catalysed by thymidine kinase: C2U54_18145.
dCMP => Deoxycytidine. dCMP + H2O <=> Deoxycytidine + Orthophosphate (R01664, EC 3.1.3.5, 3.1.3.89, 3.1.3.-). Catalysed by 5'-nucleotidase: C2U54_11200; 5'/3'-nucleotidase: C2U54_23345; 5'-deoxynucleotidase: C2U54_20815; pyrimidine 5'-nucleotidase: C2U54_08145; 5'-nucleotidase / UDP-sugar diphosphatase: ushA.
dCMP <=> dCDP. ATP + dCMP <=> ADP + dCDP (R01665, EC 2.7.4.25). Catalysed by CMP/dCMP kinase: C2U54_12540.
Deoxycytidine => Deoxyuridine. Deoxycytidine + H2O <=> Deoxyuridine + Ammonia (R02485, EC 3.5.4.5). Catalysed by cytidine deaminase: C2U54_20290.
dCTP => dUTP. dCTP + H2O <=> dUTP + Ammonia (R02325, EC 3.5.4.13). Catalysed by dCTP deaminase: C2U54_19930.
dTMP => Thymidine. dTMP + H2O <=> Thymidine + Orthophosphate (R01569, EC 3.1.3.5, 3.1.3.89, 3.1.3.-). Catalysed by 5'-nucleotidase: C2U54_11200; 5'/3'-nucleotidase: C2U54_23345; 5'-deoxynucleotidase: C2U54_20815; pyrimidine 5'-nucleotidase: C2U54_08145; 5'-nucleotidase / UDP-sugar diphosphatase: ushA.
Thymidine => dTMP. ATP + Thymidine <=> ADP + dTMP (R01567, EC 2.7.1.21). Catalysed by thymidine kinase: C2U54_18145.
dTMP => Thymine. dTMP + H2O <=> Thymine + 2-Deoxy-D-ribose 1-phosphate (R12956, EC 3.2.2.10). Catalysed by pyrimidine/purine-5'-nucleotide nucleosidase: C2U54_23530.
Thymidine <=> Thymine. Thymidine + Orthophosphate <=> Thymine + 2-Deoxy-D-ribose 1-phosphate (R01570, EC 2.4.2.2, 2.4.2.4). Catalysed by thymidine phosphorylase: deoA (C2U54_08190); purine/pyrimidine-nucleoside phosphorylase: C2U54_09740.
dTTP => dTMP. dTTP + H2O <=> dTMP + Diphosphate (R11323, EC 3.6.1.9, 3.6.1.-). Catalysed by nucleoside triphosphate diphosphatase: C2U54_23465; nucleoside triphosphate pyrophosphatase: C2U54_02310.
Inosine <=> IMP. ATP + Inosine <=> ADP + IMP (R01131, EC 2.7.1.73). Catalysed by inosine kinase: C2U54_10205.
Adenosine <=> Adenine. Adenosine + Orthophosphate <=> Adenine + alpha-D-Ribose 1-phosphate (R01561, EC 2.4.2.1). Catalysed by purine-nucleoside phosphorylase: deoD; purine-nucleoside/S-methyl-5'-thioadenosine phosphorylase / adenosine deaminase: C2U54_22445; purine/pyrimidine-nucleoside phosphorylase: C2U54_09740.
Xanthine => Xanthosine 5'-phosphate. Xanthosine 5'-phosphate + Diphosphate <=> Xanthine + 5-Phospho-alpha-D-ribose 1-diphosphate (R02142, EC 2.4.2.22, 2.4.2.8). Catalysed by hypoxanthine phosphoribosyltransferase: C2U54_08915; xanthine phosphoribosyltransferase: C2U54_09420.
Xanthosine 5'-phosphate => Xanthosine. Xanthosine 5'-phosphate + H2O <=> Xanthosine + Orthophosphate (R02719, EC 3.1.3.5). Catalysed by 5'-nucleotidase: C2U54_11200; 5'/3'-nucleotidase: C2U54_23345; 5'-nucleotidase / UDP-sugar diphosphatase: ushA.
Xanthosine <=> Xanthine. Xanthosine + Orthophosphate <=> Xanthine + alpha-D-Ribose 1-phosphate (R02297, EC 2.4.2.1). Catalysed by purine-nucleoside phosphorylase: deoD; purine/pyrimidine-nucleoside phosphorylase: C2U54_09740.
ATP => AMP. ATP + H2O <=> AMP + Diphosphate (R00087, EC 3.6.1.9). Catalysed by nucleoside triphosphate diphosphatase: C2U54_23465.
ATP => dATP. ATP + Formate <=> dATP + CO2 + H2O (R11634, EC 1.1.98.6). Catalysed by ribonucleoside-triphosphate reductase (formate): C2U54_07280.
GTP => GMP. GTP + H2O <=> GMP + Diphosphate (R00426, EC 3.6.1.9). Catalysed by nucleoside triphosphate diphosphatase: C2U54_23465.
GTP => dGTP. GTP + Formate <=> dGTP + CO2 + H2O (R11633, EC 1.1.98.6). Catalysed by ribonucleoside-triphosphate reductase (formate): C2U54_07280.
UTP => UMP. UTP + H2O <=> UMP + Diphosphate (R00662, EC 3.6.1.9, 3.6.1.-). Catalysed by nucleoside triphosphate diphosphatase: C2U54_23465; nucleoside triphosphate pyrophosphatase: C2U54_02310; UTP pyrophosphatase: C2U54_01640.
UTP => dUTP. UTP + Formate <=> dUTP + CO2 + H2O (R11635, EC 1.1.98.6). Catalysed by ribonucleoside-triphosphate reductase (formate): C2U54_07280.
CTP => CMP. CTP + H2O <=> CMP + Diphosphate (R00515, EC 3.6.1.65, 3.6.1.9, 3.6.1.-). Catalysed by nucleoside triphosphate diphosphatase: C2U54_23465; nucleoside triphosphate pyrophosphatase: C2U54_02310; (d)CTP diphosphatase: C2U54_14515.
CTP => dCTP. CTP + Formate <=> dCTP + CO2 + H2O (R11636, EC 1.1.98.6). Catalysed by ribonucleoside-triphosphate reductase (formate): C2U54_07280.
Guanosine <=> GMP. ATP + Guanosine <=> ADP + GMP (R01228, EC 2.7.1.73). Catalysed by inosine kinase: C2U54_10205.
XTP => Xanthosine 5'-phosphate. XTP + H2O <=> Xanthosine 5'-phosphate + Diphosphate (R02720, EC 3.6.1.66). Catalysed by XTP/dITP diphosphohydrolase: C2U54_00550.
dIDP <=> dITP. ATP + dIDP <=> ADP + dITP (R03530, EC 2.7.4.6). Catalysed by nucleoside-diphosphate kinase: C2U54_22050.
dITP => 2'-Deoxyinosine 5'-phosphate. dITP + H2O <=> 2'-Deoxyinosine 5'-phosphate + Diphosphate (R03531, EC 3.6.1.66). Catalysed by XTP/dITP diphosphohydrolase: C2U54_00550.
2'-Deoxyinosine 5'-phosphate => Deoxyinosine. 2'-Deoxyinosine 5'-phosphate + H2O <=> Deoxyinosine + Orthophosphate (R12958, EC 3.1.3.5, 3.1.3.89). Catalysed by 5'-nucleotidase: C2U54_11200; 5'/3'-nucleotidase: C2U54_23345; 5'-deoxynucleotidase: C2U54_20815; 5'-nucleotidase / UDP-sugar diphosphatase: ushA.
Deoxyinosine <=> Hypoxanthine. Deoxyinosine + Orthophosphate <=> Hypoxanthine + 2-Deoxy-D-ribose 1-phosphate (R02748, EC 2.4.2.1). Catalysed by purine-nucleoside phosphorylase: deoD.
XTP => XDP. XTP + H2O <=> XDP + Orthophosphate (R12589, EC 3.6.1.73). Catalysed by inosine/xanthosine triphosphatase: yjjX (C2U54_08265).
ITP => IDP. ITP + H2O <=> IDP + Orthophosphate (R00719, EC 3.6.1.73). Catalysed by inosine/xanthosine triphosphatase: yjjX.
IDP <=> ITP. ATP + IDP <=> ADP + ITP (R00722, EC 2.7.4.6). Catalysed by nucleoside-diphosphate kinase: C2U54_22050.
dAMP <=> dADP. ATP + dAMP <=> ADP + dADP (R01547, EC 2.7.4.3). Catalysed by adenylate kinase: C2U54_10195.
dAMP => Deoxyadenosine. dAMP + H2O <=> Deoxyadenosine + Orthophosphate (R02088, EC 3.1.3.5, 3.1.3.89). Catalysed by 5'-nucleotidase: C2U54_11200; 5'/3'-nucleotidase: C2U54_23345; 5'-deoxynucleotidase: C2U54_20815; 5'-nucleotidase / UDP-sugar diphosphatase: ushA.
Deoxyadenosine => Deoxyinosine. Deoxyadenosine + H2O <=> Deoxyinosine + Ammonia (R02556, EC 3.5.4.4). Catalysed by adenosine deaminase: C2U54_15235.
Deoxyadenosine <=> Adenine. Deoxyadenosine + Orthophosphate <=> Adenine + 2-Deoxy-D-ribose 1-phosphate (R02557, EC 2.4.2.1). Catalysed by purine-nucleoside phosphorylase: deoD.

[Modules complete in this genome]
Adenine ribonucleotide biosynthesis, IMP => ADP,ATP (M00049)
Guanine ribonucleotide biosynthesis, IMP => GDP,GTP (M00050)
Pyrimidine ribonucleotide biosynthesis, UMP => UDP/UTP,CDP/CTP (M00052)
Deoxyribonucleotide biosynthesis, ADP/GDP/CDP/UDP => dATP/dGTP/dCTP/dUTP (M00053)
Pyrimidine deoxyribonucleotide biosynthesis, UDP => dTTP (M00938)
Adenine ribonucleotide degradation, AMP => Urate (M00958)
